One subsystem of 2420309.3 (emmamglass/PATHGENN), a genome-scale metabolic model of Streptococcus sp. FDAARGOS_521: 36 reactions and 19 genes.
The model file names no subsystems; reactions are grouped by the subsystem or pathway that their identifiers have in BiGG, VMH, KEGG or MetaCyc, so a group may be only a fragment of its pathway.
The model names genes by KEGG entries, such as sag:SAG0353. These are probably homologs, not this organism's own genes.

1. ACCOACr, EC 6.4.1.2
   ATP + Acetyl-CoA + H2CO3 => Malonyl-CoA + ADP + Phosphate + H+  (cytosol)
   Genes: sag:SAG0353 or sag:SAG0350 or sag:SAG0354 or sag:SAG0352

2. FabD, EC 2.3.1.39, 2.3.1.85, 2.3.1.86
   H+ + Malonyl-CoA + ACP <=> CoA + Malonyl-acyl-carrierprotein-  (cytosol)
   Genes: sag:SAG0347 or fno:Fnod_0611

3. 3-oxo-hexanoyl-[acyl-carrier protein] synthase, EC 2.3.1.179, 2.3.1.180, 2.3.1.41
   Butyryl-ACP + Malonyl-acyl-carrierprotein- <=> CO2 + 3-Oxohexanoyl-[acp] + ACP  (cytosol)
   Genes: bmq:BMQ_pBM50048 or aok:A3BBH6_12050 or sag:SAG0349

4. 3-Hydroxyhexanoyl-[Acyl-Carrier Protein] Reductase, EC 1.1.1.100, 2.3.1.85, 2.3.1.86
   D-3-Hydroxyhexanoyl-[acp] + NADP <=> NADPH + 3-Oxohexanoyl-[acp]  (cytosol)
   Genes: tte:TTE1472 or sag:SAG1544 or sag:SAG0348

5. 3-oxoacyl-[acyl-carrier-protein] synthase, EC 2.3.1.179, 2.3.1.180, 2.3.1.41
   Myristoyl-ACP + Malonyl-acyl-carrierprotein- <=> 3-oxohexadecanoyl-acp + CO2 + ACP  (cytosol)
   Genes: bmq:BMQ_pBM50048 or aok:A3BBH6_12050 or sag:SAG0349

6. (3R)-3-Hydroxypalmitoyl-[acyl-carrier-protein]:NADP+ oxidoreductase, EC 1.1.1.100, 2.3.1.85, 2.3.1.86
   R-3-hydroxypalmitoyl-acyl-carrierprotein- + NADP + 2 H+ <=> NADPH + 3-oxohexadecanoyl-acp  (cytosol)
   Genes: tte:TTE1472 or sag:SAG1544 or sag:SAG0348

7. 3-oxo-decanoyl-[acyl-carrier protein] synthase, EC 2.3.1.179, 2.3.1.180, 2.3.1.41
   Octanoyl-ACP + Malonyl-acyl-carrierprotein- <=> 3-oxodecanoyl-acp + CO2 + ACP  (cytosol)
   Genes: bmq:BMQ_pBM50048 or aok:A3BBH6_12050 or sag:SAG0349

8. (3R)-3-Hydroxydecanoyl-[acyl-carrier-protein]:NADP+ oxidoreductase, EC 1.1.1.100, 2.3.1.85, 2.3.1.86
   (R)-3-Hydroxydecanoyl-[acyl-carrier protein] + NADP <=> NADPH + H+ + 3-oxodecanoyl-acp  (cytosol)
   Genes: tte:TTE1472 or sag:SAG1544 or sag:SAG0348

9. Beta-Ketoacyl-Acp Synthetase, EC 2.3.1.179, 2.3.1.180, 2.3.1.41
   Dodecanoyl-ACP + Malonyl-acyl-carrierprotein- <=> 3-oxotetradecanoyl-acp + CO2 + ACP  (cytosol)
   Genes: bmq:BMQ_pBM50048 or aok:A3BBH6_12050 or sag:SAG0349

10. 3-Oxo-Meristoyl-[Acyl-Carrier Protein] Reductase, EC 1.1.1.100, 2.3.1.85, 2.3.1.86
   HMA + NADP <=> NADPH + 3-oxotetradecanoyl-acp  (cytosol)
   Genes: tte:TTE1472 or sag:SAG1544 or sag:SAG0348

11. 3-oxo-octanoyl-[acyl-carrier protein] synthase, EC 2.3.1.179, 2.3.1.180, 2.3.1.41
   Hexanoyl-ACP + H+ + Malonyl-acyl-carrierprotein- <=> 3-oxooctanoyl-acp + CO2 + ACP  (cytosol)
   Genes: bmq:BMQ_pBM50048 or aok:A3BBH6_12050 or sag:SAG0349

12. (3R)-3-Hydroxyoctanoyl-[acyl-carrier-protein]:NADP+ oxidoreductase, EC 1.1.1.100, 2.3.1.85, 2.3.1.86
   (R)-3-Hydroxyoctanoyl-[acyl-carrier protein] + NADP <=> NADPH + H+ + 3-oxooctanoyl-acp  (cytosol)
   Genes: tte:TTE1472 or sag:SAG1544 or sag:SAG0348

13. Acetoacetyl-[Acyl-Carrier Protein] Synthase, EC 2.3.1.179, 2.3.1.180, 2.3.1.41
   Acetyl-ACP + Malonyl-acyl-carrierprotein- <=> Acetoacetyl-ACP + CO2 + ACP  (cytosol)
   Genes: bmq:BMQ_pBM50048 or aok:A3BBH6_12050 or sag:SAG0349

14. (3R)-3-Hydroxybutanoyl-[acyl-carrier protein]:NADP+ oxidoreductase, EC 1.1.1.100, 2.3.1.85, 2.3.1.86
   (R)-3-Hydroxybutanoyl-[acyl-carrier protein] + NADP <=> NADPH + Acetoacetyl-ACP  (cytosol)
   Genes: tte:TTE1472 or sag:SAG1544 or sag:SAG0348

15. 3-oxo-dodecanoyl-[acyl-carrier protein] synthase, EC 2.3.1.179, 2.3.1.180, 2.3.1.41
   Decanoyl-ACP + Malonyl-acyl-carrierprotein- <=> 3-oxododecanoyl-acp + CO2 + ACP  (cytosol)
   Genes: bmq:BMQ_pBM50048 or aok:A3BBH6_12050 or sag:SAG0349

16. 3-Oxo-Dodecanoyl-[Acyl-Carrier Protein] Reductase, EC 1.1.1.100, 2.3.1.85, 2.3.1.86
   D-3-Hydroxydodecanoyl-[acp] + NADP <=> NADPH + 3-oxododecanoyl-acp  (cytosol)
   Genes: tte:TTE1472 or sag:SAG1544 or sag:SAG0348

17. 3-Oxoacyl-[Acyl-Carrier-Protein] Synthase Homolog, EC 2.3.1.-, 2.3.1.179, 2.3.1.41
   hexadecanoyl-acp + H+ + Malonyl-acyl-carrierprotein- <=> 3-Oxostearoyl-[acp] + CO2 + ACP  (cytosol)
   Genes: bmq:BMQ_pBM50048 or aok:A3BBH6_12050 or sag:SAG0349

18. Fatty-Acyl-Acp Hydrolase (N-C8:0), EC 3.1.2.-, 3.1.2.14
   H2O + Octanoyl-ACP <=> octanoate + H+ + ACP  (cytosol)
   Genes: sag:SAG0891

19. Fatty-Acyl-Acp Hydrolase (N-C10:0), EC 3.1.2.-, 3.1.2.14
   H2O + Decanoyl-ACP <=> Decanoate + H+ + ACP  (cytosol)
   Genes: sag:SAG0891

20. 3.1.2.21-RXN, EC 3.1.2.14
   H2O + Dodecanoyl-ACP <=> ddca + H+ + ACP  (cytosol)
   Genes: sag:SAG0891

21. Acyl-Coenzyme A Ligase, EC 6.2.1.3
   Palmitate + ATP + CoA => Palmitoyl-CoA + PPi + AMP + H+  (cytosol)
   Genes: sag:SAG0467 or hhc:M911_15800

22. Fatty-Acid Synthase, EC 2.3.1.85, 2.3.1.86, 4.2.1.58
   (R)-3-Hydroxyoctanoyl-[acyl-carrier protein] <=> (2E)-Octenoyl-[acp] + H2O  (cytosol)
   Genes: sag:SAG0666 or sag:SAG0351

23. Trans Oct-2-Enoyl-[Acp] Reductase, EC 1.3.1.9, 2.3.1.86
   NAD + Octanoyl-ACP <=> NADH + H+ + (2E)-Octenoyl-[acp]  (cytosol)
   Genes: sag:SAG0346

24. Fatty-Acid Synthase, EC 2.3.1.85, 2.3.1.86, 4.2.1.58
   D-3-Hydroxyhexanoyl-[acp] <=> (2E)-Hexenoyl-[acp] + H2O  (cytosol)
   Genes: sag:SAG0666 or sag:SAG0351

25. Trans Hex-2-Enoyl-[Acp]-Reductase, EC 1.3.1.9, 2.3.1.86
   NAD + Hexanoyl-ACP <=> NADH + H+ + (2E)-Hexenoyl-[acp]  (cytosol)
   Genes: sag:SAG0346

26. Fatty-Acid Synthase, EC 2.3.1.85, 2.3.1.86, 4.2.1.58
   (R)-3-Hydroxydecanoyl-[acyl-carrier protein] <=> H2O + H+ + (2E)-Decenoyl-[acp]  (cytosol)
   Genes: sag:SAG0666 or sag:SAG0351

27. decenoyl-[acyl-carrier-protein] delta2-trans-delta3-cis-isomerase, EC 5.3.3.14
   (2E)-Decenoyl-[acp] <=> cis-3-Decenoyl-[acyl-carrier protein]  (cytosol)
   Genes: sag:SAG0342

28. 2enoyl-acp reductase (c10:0), EC 1.3.1.9, 2.3.1.86
   NAD + Decanoyl-ACP <=> NADH + 2 H+ + (2E)-Decenoyl-[acp]  (cytosol)
   Genes: sag:SAG0346

29. Crotonoyl-[Acyl-Carrier-Protein] Hydratase, EC 4.2.1.58
   (R)-3-Hydroxybutanoyl-[acyl-carrier protein] <=> But-2-enoyl-[acyl-carrier protein] + H2O  (cytosol)
   Genes: sag:SAG0666 or sag:SAG0351

30. 2enoyl-acp reductase (c4:0), EC 1.3.1.9, 2.3.1.86
   NAD + Butyryl-ACP <=> NADH + 2 H+ + But-2-enoyl-[acyl-carrier protein]  (cytosol)
   Genes: sag:SAG0346

31. Fatty-Acid Synthase, EC 2.3.1.85, 2.3.1.86, 4.2.1.58
   D-3-Hydroxydodecanoyl-[acp] <=> (2E)-Dodecenoyl-[acp] + H2O  (cytosol)
   Genes: sag:SAG0666 or sag:SAG0351

32. Trans Dodec-2-Enoyl-[Acp] Reductase, EC 1.3.1.9, 2.3.1.86
   NAD + Dodecanoyl-ACP <=> NADH + 2 H+ + (2E)-Dodecenoyl-[acp]  (cytosol)
   Genes: sag:SAG0346

33. Fatty-Acid Synthase, EC 2.3.1.85, 2.3.1.86, 4.2.1.59
   HMA <=> (2E)-Tetradecenoyl-[acp] + H2O  (cytosol)
   Genes: sag:SAG0666 or sag:SAG0351

34. C-acyltransferase(decarboxylating, oxoacyl- and enoyl-reducing), EC 1.3.1.9, 2.3.1.86
   NAD + Myristoyl-ACP <=> NADH + 2 H+ + (2E)-Tetradecenoyl-[acp]  (cytosol)
   Genes: sag:SAG0346

35. Fatty-Acid Synthase, EC 2.3.1.85, 2.3.1.86, 4.2.1.61
   2 H+ + R-3-hydroxypalmitoyl-acyl-carrierprotein- <=> (2E)-Hexadecenoyl-[acp] + H2O  (cytosol)
   Genes: sag:SAG0666 or sag:SAG0351

36. 2enoyl-acp reductase (c16:0), EC 1.3.1.9, 2.3.1.86
   NAD + hexadecanoyl-acp <=> NADH + H+ + (2E)-Hexadecenoyl-[acp]  (cytosol)
   Genes: sag:SAG0346

Genes: bmq:BMQ_pBM50048, aok:A3BBH6_12050, sag:SAG0349, sag:SAG0353, sag:SAG0350, sag:SAG0354, sag:SAG0352, sag:SAG0467, hhc:M911_15800, tte:TTE1472, sag:SAG1544, sag:SAG0348, sag:SAG0342, sag:SAG0666, sag:SAG0351, sag:SAG0347, fno:Fnod_0611, sag:SAG0891, sag:SAG0346

Subsystem: Fatty acid biosynthesis